Glycolysis/gluconeogenesis in Blautia torques ERR1022404
Subsystem of AGORA2 Blautia torques ERR1022404, a genome-scale metabolic model of Blautia torques ERR1022404, version 2.01. It holds 28 reactions and 57 genes.

- H2O + Salicin 6-phosphate => 2-(Hydroxymethyl)phenol + D-Glucose 6-phosphate in the cytosol. 6-phospho-beta-glucosidase (EC 3.2.1.86), encoded by ERR1022404.contigs.RAST.CDS.3848 or ERR1022404.contigs.RAST.CDS.1657 or ERR1022404.contigs.RAST.CDS.5447 or ERR1022404.contigs.RAST.CDS.2670 or ERR1022404.contigs.RAST.CDS.1910 or ERR1022404.contigs.RAST.CDS.2203.
- D-Glucose 6-phosphate <=> beta-D-glucose 6-phosphate in the cytosol. alpha-D-Glucose 6-phosphate ketol-isomerase (EC 5.3.1.9), encoded by ERR1022404.contigs.RAST.CDS.3896 or ERR1022404.contigs.RAST.CDS.2956.
- beta-D-glucose 6-phosphate <=> D-Fructose 6-phosphate in the cytosol. beta-D-Glucose 6-phosphate ketol-isomerase (EC 5.3.1.9), encoded by ERR1022404.contigs.RAST.CDS.3896 or ERR1022404.contigs.RAST.CDS.2956.
- ATP + D-Fructose 6-phosphate => ADP + D-Fructose 1,6-bisphosphate + H+ in the cytosol. Phosphofructokinase (EC 2.7.1.11), encoded by ERR1022404.contigs.RAST.CDS.4409 or ERR1022404.contigs.RAST.CDS.5721 or ERR1022404.contigs.RAST.CDS.3333 or ERR1022404.contigs.RAST.CDS.2734 or ERR1022404.contigs.RAST.CDS.102.
- D-Fructose 1,6-bisphosphate <=> Dihydroxyacetone phosphate + Glyceraldehyde 3-phosphate in the cytosol. Fructose-Bisphosphate Aldolase (EC 4.1.2.13), encoded by ERR1022404.contigs.RAST.CDS.6171 or ERR1022404.contigs.RAST.CDS.200.
- Dihydroxyacetone phosphate <=> Glyceraldehyde 3-phosphate in the cytosol. Triose-Phosphate Isomerase (EC 5.3.1.1), encoded by ERR1022404.contigs.RAST.CDS.5831 or ERR1022404.contigs.RAST.CDS.2715.
- Glyceraldehyde 3-phosphate + NAD+ + phosphate <=> 3-Phospho-D-glyceroyl phosphate + H+ + NADH in the cytosol. Glyceraldehyde-3-Phosphate Dehydrogenase (EC 1.2.1.12, 1.2.1.59), encoded by ERR1022404.contigs.RAST.CDS.3209 or ERR1022404.contigs.RAST.CDS.5829.
- 3-Phospho-D-glyceroyl phosphate + H2O => 3-Phospho-D-glycerate + H+ + phosphate in the cytosol. Acylphosphatase (EC 3.6.1.7), encoded by ERR1022404.contigs.RAST.CDS.3842 or ERR1022404.contigs.RAST.CDS.2007.
- 3-Phospho-D-glycerate + ATP <=> 3-Phospho-D-glyceroyl phosphate + ADP in the cytosol. Phosphoglycerate Kinase (EC 2.7.2.3), encoded by ERR1022404.contigs.RAST.CDS.3202 or ERR1022404.contigs.RAST.CDS.5830.
- D-Glycerate 2-phosphate <=> 3-Phospho-D-glycerate in the cytosol. Phosphoglycerate Mutase (EC 5.4.2.1, 5.4.2.11, 5.4.2.12), encoded by (ERR1022404.contigs.RAST.CDS.1993 or ERR1022404.contigs.RAST.CDS.2425) or (ERR1022404.contigs.RAST.CDS.2716 or ERR1022404.contigs.RAST.CDS.5834).
- D-Fructose 1,6-bisphosphate + H2O => D-Fructose 6-phosphate + phosphate in the cytosol. Fructose-Bisphosphatase (EC 3.1.3.11), encoded by ERR1022404.contigs.RAST.CDS.1498 or ERR1022404.contigs.RAST.CDS.2475.
- D-Glucose 6-phosphate <=> D-Fructose 6-phosphate in the cytosol. Glucose-6-Phosphate Isomerase (EC 5.3.1.9), encoded by ERR1022404.contigs.RAST.CDS.2956 or ERR1022404.contigs.RAST.CDS.3896.
- D-Glucose 1-phosphate <=> D-Glucose 6-phosphate in the cytosol. Phosphoglucomutase (EC 5.4.2.2, 5.4.2.5, 5.4.2.8), no gene assigned.
- H2O + Salicin 6-phosphate => 2-(Hydroxymethyl)phenol + beta-D-glucose 6-phosphate in the cytosol. Salicin 6 phosphate glucohydrolase (EC 3.2.1.86), encoded by ERR1022404.contigs.RAST.CDS.2203 or ERR1022404.contigs.RAST.CDS.1910 or ERR1022404.contigs.RAST.CDS.2670 or ERR1022404.contigs.RAST.CDS.5447 or ERR1022404.contigs.RAST.CDS.1657 or ERR1022404.contigs.RAST.CDS.3848.
- Arbutin 6-phosphate + H2O => D-Glucose 6-phosphate + Hydroquinone in the cytosol. Arbutin 6-phosphate glucohydrolase (EC 3.2.1.86), encoded by ERR1022404.contigs.RAST.CDS.2203 or ERR1022404.contigs.RAST.CDS.1910 or ERR1022404.contigs.RAST.CDS.2670 or ERR1022404.contigs.RAST.CDS.5447 or ERR1022404.contigs.RAST.CDS.1657 or ERR1022404.contigs.RAST.CDS.3848.
- Arbutin 6-phosphate + H2O => beta-D-glucose 6-phosphate + Hydroquinone in the cytosol. Arbutin 6-phosphate glucohydrolase (EC 3.2.1.86), encoded by ERR1022404.contigs.RAST.CDS.1910 or ERR1022404.contigs.RAST.CDS.2203 or ERR1022404.contigs.RAST.CDS.2670 or ERR1022404.contigs.RAST.CDS.1657 or ERR1022404.contigs.RAST.CDS.5447 or ERR1022404.contigs.RAST.CDS.3848.
- Ethanol + NAD+ <=> Acetaldehyde + H+ + NADH in the cytosol. alcohol dehydrogenase (ethanol) (EC 1.1.1.1, 1.1.1.71), encoded by ERR1022404.contigs.RAST.CDS.2519 or ERR1022404.contigs.RAST.CDS.1840 or ERR1022404.contigs.RAST.CDS.5976 or ERR1022404.contigs.RAST.CDS.444.
- 6-Phospho-beta-D-glucosyl-(1,4)-D-glucose + H2O => D-Glucose 6-phosphate + D-glucose in the cytosol. 6-phospho-beta-glucosidase (EC 3.2.1.86), encoded by ERR1022404.contigs.RAST.CDS.5447 or ERR1022404.contigs.RAST.CDS.1657 or ERR1022404.contigs.RAST.CDS.3848 or ERR1022404.contigs.RAST.CDS.1910 or ERR1022404.contigs.RAST.CDS.2203 or ERR1022404.contigs.RAST.CDS.2670.
- beta D-glucose <=> D-glucose in the cytosol. aldose 1-epimerase (glucose), reversible (EC 5.1.3.3), encoded by ERR1022404.contigs.RAST.CDS.4077 or ERR1022404.contigs.RAST.CDS.1101 or ERR1022404.contigs.RAST.CDS.3859.
- ATP + D-glucose => ADP + D-Glucose 6-phosphate + H+ in the cytosol. Hexokinase (D-Glucose:ATP) (EC 2.7.1.1, 2.7.1.2), encoded by ERR1022404.contigs.RAST.CDS.1485 or ERR1022404.contigs.RAST.CDS.68 or ERR1022404.contigs.RAST.CDS.2909.
- D-Glycerate 2-phosphate <=> H2O + Phosphoenolpyruvate in the cytosol. Enolase (EC 4.2.1.11), encoded by ERR1022404.contigs.RAST.CDS.4087 or ERR1022404.contigs.RAST.CDS.187 or ERR1022404.contigs.RAST.CDS.4969.
- ADP + H+ + Phosphoenolpyruvate => ATP + Pyruvate in the cytosol. Pyruvate Kinase (EC 2.7.1.40), encoded by ERR1022404.contigs.RAST.CDS.5840 or ERR1022404.contigs.RAST.CDS.1920 or ERR1022404.contigs.RAST.CDS.1018.
- L-lactate + NAD+ <=> H+ + NADH + Pyruvate in the cytosol. L-Lactate Dehydrogenase (EC 1.1.1.27), encoded by ERR1022404.contigs.RAST.CDS.3213.
- ATP + phosphate + Pyruvate => AMP + H+ + Phosphoenolpyruvate + Diphosphate in the cytosol. Pyruvate,phosphate dikinase. (EC 2.7.9.1), encoded by ERR1022404.contigs.RAST.CDS.4271 or ERR1022404.contigs.RAST.CDS.5424.
- ATP + D-Fructose 1-phosphate => ADP + D-Fructose 1,6-bisphosphate + H+ in the cytosol. fructose-1-phosphate kinase (EC 2.7.1.56), encoded by unknown gene and (ERR1022404.contigs.RAST.CDS.4124 or ERR1022404.contigs.RAST.CDS.4965 or ERR1022404.contigs.RAST.CDS.1875).
- ATP + D-Glucose 1-phosphate + H+ => ADP alpha-D-glucoside(2-) + Diphosphate in the cytosol. glucose-1-phosphate adenylyltransferase (EC 2.7.7.27), encoded by (ERR1022404.contigs.RAST.CDS.726 or ERR1022404.contigs.RAST.CDS.6140 or ERR1022404.contigs.RAST.CDS.2521 or ERR1022404.contigs.RAST.CDS.6139) and (ERR1022404.contigs.RAST.CDS.2522 or ERR1022404.contigs.RAST.CDS.725).
- ATP + beta D-glucose => ADP + beta-D-glucose 6-phosphate + H+ in the cytosol. ATPD-glucose 6-phosphotransferase (EC 2.7.1.1), encoded by ERR1022404.contigs.RAST.CDS.2909 or ERR1022404.contigs.RAST.CDS.68 or ERR1022404.contigs.RAST.CDS.1485.
- ATP + D-Tagatose 6-phosphate => ADP + H+ + D-Tagatose 1,6-biphosphate in the cytosol. Phosphofructokinase (EC 2.7.1.11), encoded by (unknown gene and (ERR1022404.contigs.RAST.CDS.1875 or ERR1022404.contigs.RAST.CDS.4965 or ERR1022404.contigs.RAST.CDS.4124)) or (ERR1022404.contigs.RAST.CDS.5721 or ERR1022404.contigs.RAST.CDS.4409 or ERR1022404.contigs.RAST.CDS.3333 or ERR1022404.contigs.RAST.CDS.102 or ERR1022404.contigs.RAST.CDS.2734).

Genes: ERR1022404.contigs.RAST.CDS.3848, ERR1022404.contigs.RAST.CDS.1657, ERR1022404.contigs.RAST.CDS.5447, ERR1022404.contigs.RAST.CDS.2670, ERR1022404.contigs.RAST.CDS.1910, ERR1022404.contigs.RAST.CDS.2203, ERR1022404.contigs.RAST.CDS.3842, ERR1022404.contigs.RAST.CDS.2007, ERR1022404.contigs.RAST.CDS.2519, ERR1022404.contigs.RAST.CDS.1840, ERR1022404.contigs.RAST.CDS.5976, ERR1022404.contigs.RAST.CDS.444, ERR1022404.contigs.RAST.CDS.4087, ERR1022404.contigs.RAST.CDS.187, ERR1022404.contigs.RAST.CDS.4969, ERR1022404.contigs.RAST.CDS.6171, ERR1022404.contigs.RAST.CDS.200, ERR1022404.contigs.RAST.CDS.1498, ERR1022404.contigs.RAST.CDS.2475, ERR1022404.contigs.RAST.CDS.4124, ERR1022404.contigs.RAST.CDS.4965, ERR1022404.contigs.RAST.CDS.1875, ERR1022404.contigs.RAST.CDS.3896, ERR1022404.contigs.RAST.CDS.2956, ERR1022404.contigs.RAST.CDS.4077, ERR1022404.contigs.RAST.CDS.1101, ERR1022404.contigs.RAST.CDS.3859, ERR1022404.contigs.RAST.CDS.3209, ERR1022404.contigs.RAST.CDS.5829, ERR1022404.contigs.RAST.CDS.726, ERR1022404.contigs.RAST.CDS.6140, ERR1022404.contigs.RAST.CDS.2521, ERR1022404.contigs.RAST.CDS.6139, ERR1022404.contigs.RAST.CDS.2522, ERR1022404.contigs.RAST.CDS.725, ERR1022404.contigs.RAST.CDS.1485, ERR1022404.contigs.RAST.CDS.68, ERR1022404.contigs.RAST.CDS.2909, ERR1022404.contigs.RAST.CDS.3213, ERR1022404.contigs.RAST.CDS.4409, ERR1022404.contigs.RAST.CDS.5721, ERR1022404.contigs.RAST.CDS.3333, ERR1022404.contigs.RAST.CDS.2734, ERR1022404.contigs.RAST.CDS.102, ERR1022404.contigs.RAST.CDS.3202, ERR1022404.contigs.RAST.CDS.5830, ERR1022404.contigs.RAST.CDS.1993, ERR1022404.contigs.RAST.CDS.2425, ERR1022404.contigs.RAST.CDS.2716, ERR1022404.contigs.RAST.CDS.5834, ERR1022404.contigs.RAST.CDS.4271, ERR1022404.contigs.RAST.CDS.5424, ERR1022404.contigs.RAST.CDS.5840, ERR1022404.contigs.RAST.CDS.1920, ERR1022404.contigs.RAST.CDS.1018, ERR1022404.contigs.RAST.CDS.5831, ERR1022404.contigs.RAST.CDS.2715